A KEGG organism pathway
Organism: Francisella philomiragia subsp. philomiragia ATCC 25017 (Prokaryotes > Bacteria > other Gammaproteobacteria > Francisella)
Genes are placed on KEGG's reference pathway by orthology. The organism may not use every step.

## Reactions
  trans-3-Chloro-2-propene-1-ol => trans-3-Chloroallyl aldehyde. trans-3-Chloro-2-propene-1-ol + NAD+ <=> trans-3-Chloroallyl aldehyde + NADH + H+ (R05233, EC 1.1.1.1). Catalysed by S-(hydroxymethyl)glutathione dehydrogenase / alcohol dehydrogenase: Fphi_0427.
  cis-3-Chloro-2-propene-1-ol => cis-3-Chloroallyl aldehyde. cis-3-Chloro-2-propene-1-ol + NAD+ <=> cis-3-Chloroallyl aldehyde + NADH + H+ (R05234, EC 1.1.1.1). Catalysed by S-(hydroxymethyl)glutathione dehydrogenase / alcohol dehydrogenase: Fphi_0427.

Name of this pathway: Chloroalkane and chloroalkene degradation - Francisella philomiragia subsp. philomiragia ATCC 25017
KEGG pathway fph00625
Class: Metabolism > Xenobiotics biodegradation and metabolism
